Organism: Bos taurus
Category: Metabolic

Description
A triglyceride (TG, triacylglycerol, TAG, or triacylglyceride) is an ester derived from glycerol and three fatty acids. Triglycerides are the main constituents of body fat in humans and other animals, as well as vegetable fat. They are also present in the blood to enable the bidirectional transference of adipose fat and blood glucose from the liver, and are a major component of human skin oils (Wikipedia). De novo biosynthesis of triglycerides is also known as the phosphatidic acid pathway, and it is mainly associated with the liver and adipose tissue. All membrane-localized enzymes are coloured dark green in the image. First, dihydroxyacetone phosphate (or glycerone phosphate) from glycolysis is used by the cytosolic enzyme glycerol-3-phosphate dehydrogenase [NAD(+)] to synthesize sn-glycerol 3-phosphate. Second, the mitochondrial outer membrane enzyme glycerol-3-phosphate acyltransferase esterifies an acyl-group to the sn-1 position of sn-glycerol 3-phosphate to form 1-acyl-sn-glycerol 3-phosphate (lysophosphatidic acid or LPA). The next three steps are localized to the endoplasmic reticulum membrane. The enzyme 1-acyl-sn-glycerol-3-phosphate acyltransferase converts LPA into phosphatidic acid (1,2-diacyl-sn-glycerol 3-phosphate) by esterifying an acyl-group to the sn-2 position of the glycerol backbone. Next, magnesium-dependent phosphatidate phosphatase catalyzes the conversion of phosphatidic acid into diacylglycerol. Last, the enzyme diacylglycerol O-acyltransferase synthesizes triacylglycerol from diacylglycerol and a fatty acyl-CoA.

Steps
1. NADH + Dihydroxyacetone phosphate + Hydrogen Ion => NAD + Glycerol 3-phosphate; catalysed by Glycerol-3-phosphate dehydrogenase [NAD(+)], cytoplasmic (GPD1)
2. gamma-Linolenoyl-CoA + Glycerol 3-phosphate => Coenzyme A + LPA(18:3(6Z,9Z,12Z)/0:0); catalysed by Dihydroxyacetone phosphate acyltransferase (GNPAT)
3. Transport: LPA(18:3(6Z,9Z,12Z)/0:0) [Mitochondrial Outer Membrane] => LPA(18:3(6Z,9Z,12Z)/0:0) [Endoplasmic Reticulum Membrane]
4. Dihomo-gamma-Linolenoyl-CoA + LPA(18:3(6Z,9Z,12Z)/0:0) => Coenzyme A + PA(18:3(6Z,9Z,12Z)/20:3(8Z,11Z,14Z)); catalysed by 1-acyl-sn-glycerol-3-phosphate acyltransferase alpha (AGPAT1)
5. PA(18:3(6Z,9Z,12Z)/20:3(8Z,11Z,14Z)) + Water => DG(18:3(6Z,9Z,12Z)/20:3(8Z,11Z,14Z)/0:0) + Phosphate; catalysed by Lipin 1 (LPIN1)
6. DG(18:3(6Z,9Z,12Z)/20:3(8Z,11Z,14Z)/0:0) + Adrenoyl-CoA => Coenzyme A + TG(18:3(6Z,9Z,12Z)/20:3(8Z,11Z,14Z)/22:4(7Z,10Z,13Z,16Z)); catalysed by Diacylglycerol O-acyltransferase 1 (DGAT1)

Linked pathways
Glycolysis via Dihydroxyacetone phosphate

Proteins
Glycerol-3-phosphate dehydrogenase [NAD(+)], cytoplasmic (GPD1, Q5EA88); Dihydroxyacetone phosphate acyltransferase (GNPAT, A4IF87); Lipin 1 (LPIN1, E1BPE8); Diacylglycerol O-acyltransferase 1 (DGAT1, Q8MK44); 1-acyl-sn-glycerol-3-phosphate acyltransferase alpha (AGPAT1, Q95JH2)

Metabolites
Adrenoyl-CoA; Coenzyme A; DG(18:3(6Z,9Z,12Z)/20:3(8Z,11Z,14Z)/0:0); Dihomo-gamma-Linolenoyl-CoA; Dihydroxyacetone phosphate; Glycerol 3-phosphate; Hydrogen Ion; LPA(18:3(6Z,9Z,12Z)/0:0); NAD; NADH; PA(18:3(6Z,9Z,12Z)/20:3(8Z,11Z,14Z)); Phosphate; TG(18:3(6Z,9Z,12Z)/20:3(8Z,11Z,14Z)/22:4(7Z,10Z,13Z,16Z)); Water; gamma-Linolenoyl-CoA

Pathway: De Novo Triacylglycerol Biosynthesis TG(18:3(6Z,9Z,12Z)/20:3(8Z,11Z,14Z)/22:4(7Z,10Z,13Z,16Z)) (SMP0075737, PW076753)